Urea cycle in Escherichia coli KTE18
Subsystem of AGORA2 Escherichia coli KTE18, a genome-scale metabolic model of Escherichia coli KTE18, version 2.01. It holds 8 reactions and 18 genes.

- Acetyl-CoA + L-glutamate => N-acetyl-L-glutamate(2-) + Coenzyme A + proton in the cytosol. N-acetylglutamate synthase (EC 2.3.1.1), encoded by 1169337.3.3415_1.peg.
- N(2)-acetyl-L-ornithine + Water <=> Acetate + Ornithine in the cytosol. Acetylornithine deacetylase, reversible (EC 3.5.1.14, 3.5.1.16), encoded by 1169337.3.2264_10.peg or 1169337.3.3214_14.peg or 1169337.3.3982_8.peg.
- L-arginine + Glycine <=> guanidinoacetic acid + Ornithine in the cytosol. Glycine Amidinotransferase, Cytosolic (EC 2.1.4.1), encoded by WE3_RS08215 or WE3_RS00590 or WE3_RS16360 or WE3_RS20610.
- Carbamoyl phosphate + Ornithine <=> L-citrulline + proton + hydrogenphosphate in the cytosol. ornithine carbamoyltransferase (EC 2.1.3.3), encoded by 1169337.3.298_21.peg or 1169337.3.303_21.peg.
- proton + Ornithine => Carbon dioxide + Putrescine in the cytosol. Ornithine Decarboxylase (EC 4.1.1.17), encoded by (WP_001525615.1 or WP_001524296.1 or WE3_RS16925 or WE3_RS05865) or (WP_001120720.1 or WE3_RS06395).
- S-Adenosylmethioninamine + Putrescine => 5-Methylthioadenosine + proton + Spermidine in the cytosol. Spermidine Synthase (EC 2.5.1.16), encoded by WE3_RS20025.
- 2-acetamido-5-oxopentanoate + Nicotinamide adenine dinucleotide phosphate + hydrogenphosphate <=> N-acetyl-L-gamma-glutamyl phosphate(3-) + proton + Nicotinamide adenine dinucleotide phosphate - reduced in the cytosol. N-acetyl-g-glutamyl-phosphate reductase (EC 1.2.1.38), encoded by 1169337.3.4655_5.peg.
- L-Glutamate 5-semialdehyde => 1-Pyrroline-5-carboxylate + Water + proton in the cytosol. L-Glutamate 5-Semialdehyde Dehydratase (Spontaneous), no gene assigned.